NP_bin_8_pep (JianfengLiu1/Biohydrogen_GEMs_iMeta): Glycerophospholipid metabolism
Organism: an organism or community that the file does not name
43 reactions and 2 genes.
The model file names no subsystems; reactions are grouped by the subsystem or pathway that their identifiers have in BiGG, VMH, KEGG or MetaCyc, so a group may be only a fragment of its pathway.

1. 2-acyl-glycerophospho-ethanolamine acyltransferase (n-C12:0) (2AGPEAT120)
   2-Acyl-sn-glycero-3-phosphoethanolamine (n-C12:0) + ATP + Dodecanoate (n-C12:0) => AMP + Phosphatidylethanolamine (didodecanoyl, n-C12:0) + Diphosphate  (cytosol)
   Genes: NP_bin_8_GM000217

2. 2-acyl-glycerophospho-ethanolamine acyltransferase (n-C14:0) (2AGPEAT140)
   2-Acyl-sn-glycero-3-phosphoethanolamine (n-C14:0) + ATP + Tetradecanoate (n-C14:0) => AMP + Phosphatidylethanolamine (ditetradecanoyl, n-C14:0) + Diphosphate  (cytosol)
   Genes: NP_bin_8_GM000217

3. 2-acyl-glycerophospho-ethanolamine acyltransferase (n-C14:1) (2AGPEAT141)
   2-Acyl-sn-glycero-3-phosphoethanolamine (n-C14:1) + ATP + Tetradecenoate (n-C14:1) => AMP + Phosphatidylethanolamine (ditetradec-7-enoyl, n-C14:1) + Diphosphate  (cytosol)
   Genes: NP_bin_8_GM000217

4. 2-acyl-glycerophospho-ethanolamine acyltransferase (n-C16:0) (2AGPEAT160), EC 2.3.1.40
   2-Acyl-sn-glycero-3-phosphoethanolamine (n-C16:0) + ATP + Hexadecanoate (n-C16:0) => AMP + Phosphatidylethanolamine (dihexadecanoyl, n-C16:0) + Diphosphate  (cytosol)
   Genes: NP_bin_8_GM000217

5. 2-acyl-glycerophospho-ethanolamine acyltransferase (n-C16:1) (2AGPEAT161)
   2-Acyl-sn-glycero-3-phosphoethanolamine (n-C16:1) + ATP + Hexadecenoate (n-C16:1) => AMP + Phosphatidylethanolamine (dihexadec-9enoyl, n-C16:1) + Diphosphate  (cytosol)
   Genes: NP_bin_8_GM000217

6. 2-acyl-glycerophospho-ethanolamine acyltransferase (n-C18:0) (2AGPEAT180), EC 2.3.1.40
   2-Acyl-sn-glycero-3-phosphoethanolamine (n-C18:0) + ATP + Octadecanoate (n-C18:0) => AMP + Phosphatidylethanolamine (dioctadecanoyl, n-C18:0) + Diphosphate  (cytosol)
   Genes: NP_bin_8_GM000217

7. 2-acyl-glycerophospho-ethanolamine acyltransferase (n-C18:1) (2AGPEAT181)
   2-Acyl-sn-glycero-3-phosphoethanolamine (n-C18:1) + ATP + Octadecenoate (n-C18:1) => AMP + Phosphatidylethanolamine (dioctadec-11-enoyl, n-C18:1) + Diphosphate  (cytosol)
   Genes: NP_bin_8_GM000217

8. 2-acyl-glycerophospho-glycerol acyltransferase (n-C12:0) (2AGPGAT120)
   2-Acyl-sn-glycero-3-phosphoglycerol (n-C12:0) + ATP + Dodecanoate (n-C12:0) => AMP + Phosphatidylglycerol (didodecanoyl, n-C12:0) + Diphosphate  (cytosol)
   Genes: NP_bin_8_GM000217

9. 2-acyl-glycerophospho-glycerol acyltransferase (n-C14:0) (2AGPGAT140)
   2-Acyl-sn-glycero-3-phosphoglycerol (n-C14:0) + ATP + Tetradecanoate (n-C14:0) => AMP + Phosphatidylglycerol (ditetradecanoyl, n-C14:0) + Diphosphate  (cytosol)
   Genes: NP_bin_8_GM000217

10. 2-acyl-glycerophospho-glycerol acyltransferase (n-C14:1) (2AGPGAT141)
   2-Acyl-sn-glycero-3-phosphoglycerol (n-C14:1) + ATP + Tetradecenoate (n-C14:1) => AMP + Phosphatidylglycerol (ditetradec-7-enoyl, n-C14:1) + Diphosphate  (cytosol)
   Genes: NP_bin_8_GM000217

11. 2-acyl-glycerophospho-glycerol acyltransferase (n-C16:0) (2AGPGAT160)
   2-Acyl-sn-glycero-3-phosphoglycerol (n-C16:0) + ATP + Hexadecanoate (n-C16:0) => AMP + Phosphatidylglycerol (dihexadecanoyl, n-C16:0) + Diphosphate  (cytosol)
   Genes: NP_bin_8_GM000217

12. 2-acyl-glycerophospho-glycerol acyltransferase (n-C16:1) (2AGPGAT161)
   2-Acyl-sn-glycero-3-phosphoglycerol (n-C16:1) + ATP + Hexadecenoate (n-C16:1) => AMP + Phosphatidylglycerol (dihexadec-9-enoyl, n-C16:1) + Diphosphate  (cytosol)
   Genes: NP_bin_8_GM000217

13. 2-acyl-glycerophospho-glycerol acyltransferase (n-C18:0) (2AGPGAT180)
   2-Acyl-sn-glycero-3-phosphoglycerol (n-C18:0) + ATP + Octadecanoate (n-C18:0) => AMP + Phosphatidylglycerol (dioctadecanoyl, n-C18:0) + Diphosphate  (cytosol)
   Genes: NP_bin_8_GM000217

14. 2-acyl-glycerophospho-glycerol acyltransferase (n-C18:1) (2AGPGAT181)
   2-Acyl-sn-glycero-3-phosphoglycerol (n-C18:1) + ATP + Octadecenoate (n-C18:1) => AMP + Phosphatidylglycerol (dioctadec-11-enoyl, n-C18:1) + Diphosphate  (cytosol)
   Genes: NP_bin_8_GM000217

15. Diacylglycerol kinase (n-C12:0) (DAGK120)
   1,2-Diacyl-sn-glycerol (didodecanoyl, n-C12:0) + ATP => ADP + H+ + 1,2-didodecanoyl-sn-glycerol 3-phosphate  (cytosol)

16. CDP-diacylglycerol synthetase (n-C12:0) (DASYN120), EC 2.7.7.41
   CTP + H+ + 1,2-didodecanoyl-sn-glycerol 3-phosphate => CDP-1,2-didodecanoylglycerol + Diphosphate  (cytosol)

17. Phosphatidylglycerol synthase (n-C12:0) (PGSA120), EC 2.7.8.5
   CDP-1,2-didodecanoylglycerol + Glycerol 3-phosphate => CMP + H+ + Phosphatidylglycerophosphate (didodecanoyl, n-C12:0)  (cytosol)

18. Diacylglycerol kinase (n-C14:0) (DAGK140)
   1,2-Diacyl-sn-glycerol (ditetradecanoyl, n-C14:0) + ATP => ADP + H+ + 1,2-ditetradecanoyl-sn-glycerol 3-phosphate  (cytosol)

19. CDP-diacylglycerol synthetase (n-C14:0) (DASYN140), EC 2.7.7.41
   CTP + H+ + 1,2-ditetradecanoyl-sn-glycerol 3-phosphate => CDP-1,2-ditetradecanoylglycerol + Diphosphate  (cytosol)

20. Phosphatidylglycerol synthase (n-C14:0) (PGSA140)
   CDP-1,2-ditetradecanoylglycerol + Glycerol 3-phosphate => CMP + H+ + Phosphatidylglycerophosphate (ditetradecanoyl, n-C14:0)  (cytosol)

21. Glycerol 3 phosphate dehydrogenase  NAD (G3PD1ir), EC 1.1.1.8, 1.1.1.94
   Dihydroxyacetone phosphate + H+ + NADH <=> Glycerol 3-phosphate + NAD+  (cytosol)
   Genes: NP_bin_8_GM000629

22. Phosphatidylglycerol phosphate phosphatase (periplasm, n-C14:0) (PGPP120pp), EC 3.1.3.27
   H2O + Phosphatidylglycerophosphate (didodecanoyl, n-C12:0) => Phosphatidylglycerol (didodecanoyl, n-C12:0) + Phosphate  (periplasm)

23. Cardiolipin synthase (periplasmic, n-C12:0) (CLPNS120pp)
   2 Phosphatidylglycerol (didodecanoyl, n-C12:0) <=> Cardiolipin (tetradodecanoyl, n-C12:0) + Glycerol  (periplasm)

24. Cardiolipin hydrolase (periplasm, n-C12:0) (CLPNH120pp)
   Cardiolipin (tetradodecanoyl, n-C12:0) + H2O => H+ + 1,2-didodecanoyl-sn-glycerol 3-phosphate + Phosphatidylglycerol (didodecanoyl, n-C12:0)  (periplasm)

25. Phosphatidate phosphatase (periplasmic, n-C12:0) (PAPA120pp)
   H2O + 1,2-didodecanoyl-sn-glycerol 3-phosphate => 1,2-Diacyl-sn-glycerol (didodecanoyl, n-C12:0) + Phosphate  (periplasm)

26. Phospholipase A1 (phosphatidylglycerol, n-C12:0) (periplasm) (PLIPA1G120pp)
   H2O + Phosphatidylglycerol (didodecanoyl, n-C12:0) => 2-Acyl-sn-glycero-3-phosphoglycerol (n-C12:0) + Dodecanoate (n-C12:0) + H+  (periplasm)

27. Cardiolipin synthase (periplasmic, n-C14:0) (CLPNS140pp)
   2 Phosphatidylglycerol (ditetradecanoyl, n-C14:0) <=> Cardiolipin (tetratetradecanoyl, n-C14:0) + Glycerol  (periplasm)

28. Cardiolipin hydrolase (periplasm, n-C14:0) (CLPNH140pp)
   Cardiolipin (tetratetradecanoyl, n-C14:0) + H2O => H+ + 1,2-ditetradecanoyl-sn-glycerol 3-phosphate + Phosphatidylglycerol (ditetradecanoyl, n-C14:0)  (periplasm)

29. Phosphatidate phosphatase (periplasmic, n-C14:0) (PAPA140pp)
   H2O + 1,2-ditetradecanoyl-sn-glycerol 3-phosphate => 1,2-Diacyl-sn-glycerol (ditetradecanoyl, n-C14:0) + Phosphate  (periplasm)

30. Phospholipase A1 (phosphatidylglycerol, n-C14:0) (periplasm) (PLIPA1G140pp)
   H2O + Phosphatidylglycerol (ditetradecanoyl, n-C14:0) => 2-Acyl-sn-glycero-3-phosphoglycerol (n-C14:0) + H+ + Tetradecanoate (n-C14:0)  (periplasm)

31. Phosphatidylglycerol phosphate phosphatase (periplasm, n-C14:0) (PGPP140pp)
   H2O + Phosphatidylglycerophosphate (ditetradecanoyl, n-C14:0) => Phosphatidylglycerol (ditetradecanoyl, n-C14:0) + Phosphate  (periplasm)

32. Phospholipase A1 (phosphatidylethanolamine, n-C12:0) (periplasm) (PLIPA1E120pp)
   H2O + Phosphatidylethanolamine (didodecanoyl, n-C12:0) => 2-Acyl-sn-glycero-3-phosphoethanolamine (n-C12:0) + Dodecanoate (n-C12:0) + H+  (periplasm)

33. Phospholipase A1 (phosphatidylethanolamine, n-C14:0) (periplasm) (PLIPA1E140pp)
   H2O + Phosphatidylethanolamine (ditetradecanoyl, n-C14:0) => 2-Acyl-sn-glycero-3-phosphoethanolamine (n-C14:0) + H+ + Tetradecanoate (n-C14:0)  (periplasm)

34. Phospholipase A1 (phosphatidylethanolamine, n-C14:1) (periplasm) (PLIPA1E141pp)
   H2O + Phosphatidylethanolamine (ditetradec-7-enoyl, n-C14:1) => 2-Acyl-sn-glycero-3-phosphoethanolamine (n-C14:1) + H+ + Tetradecenoate (n-C14:1)  (periplasm)

35. Phospholipase A1 (phosphatidylethanolamine, n-C16:0) (periplasm) (PLIPA1E160pp), EC 3.1.1.32
   H2O + Phosphatidylethanolamine (dihexadecanoyl, n-C16:0) => 2-Acyl-sn-glycero-3-phosphoethanolamine (n-C16:0) + H+ + Hexadecanoate (n-C16:0)  (periplasm)

36. Phospholipase A1 (phosphatidylethanolamine, n-C16:1) (periplasm) (PLIPA1E161pp)
   H2O + Phosphatidylethanolamine (dihexadec-9enoyl, n-C16:1) => 2-Acyl-sn-glycero-3-phosphoethanolamine (n-C16:1) + H+ + Hexadecenoate (n-C16:1)  (periplasm)

37. Phospholipase A1 (phosphatidylethanolamine, n-C18:0) (periplasm) (PLIPA1E180pp), EC 3.1.1.32
   H2O + Phosphatidylethanolamine (dioctadecanoyl, n-C18:0) => 2-Acyl-sn-glycero-3-phosphoethanolamine (n-C18:0) + H+ + Octadecanoate (n-C18:0)  (periplasm)

38. Phospholipase A1 (phosphatidylethanolamine, n-C18:1) (periplasm) (PLIPA1E181pp)
   H2O + Phosphatidylethanolamine (dioctadec-11-enoyl, n-C18:1) => 2-Acyl-sn-glycero-3-phosphoethanolamine (n-C18:1) + H+ + Octadecenoate (n-C18:1)  (periplasm)

39. Phospholipase A1 (phosphatidylglycerol, n-C14:1) (periplasm) (PLIPA1G141pp)
   H2O + Phosphatidylglycerol (ditetradec-7-enoyl, n-C14:1) => 2-Acyl-sn-glycero-3-phosphoglycerol (n-C14:1) + H+ + Tetradecenoate (n-C14:1)  (periplasm)

40. Phospholipase A1 (phosphatidylglycerol, n-C16:0) (periplasm) (PLIPA1G160pp)
   H2O + Phosphatidylglycerol (dihexadecanoyl, n-C16:0) => 2-Acyl-sn-glycero-3-phosphoglycerol (n-C16:0) + H+ + Hexadecanoate (n-C16:0)  (periplasm)

41. Phospholipase A1 (phosphatidylglycerol, n-C16:1) (periplasm) (PLIPA1G161pp)
   H2O + Phosphatidylglycerol (dihexadec-9-enoyl, n-C16:1) => 2-Acyl-sn-glycero-3-phosphoglycerol (n-C16:1) + H+ + Hexadecenoate (n-C16:1)  (periplasm)

42. Phospholipase A1 (phosphatidylglycerol, n-C18:0) (periplasm) (PLIPA1G180pp)
   H2O + Phosphatidylglycerol (dioctadecanoyl, n-C18:0) => 2-Acyl-sn-glycero-3-phosphoglycerol (n-C18:0) + H+ + Octadecanoate (n-C18:0)  (periplasm)

43. Phospholipase A1 (phosphatidylglycerol, n-C18:1) (periplasm) (PLIPA1G181pp)
   H2O + Phosphatidylglycerol (dioctadec-11-enoyl, n-C18:1) => 2-Acyl-sn-glycero-3-phosphoglycerol (n-C18:1) + H+ + Octadecenoate (n-C18:1)  (periplasm)

Genes: NP_bin_8_GM000217, NP_bin_8_GM000629